Methylglyoxal Metabolism in an organism or community that the file does not name
Subsystem of SRR9220185.asm1 (Gibbons-Lab/2021_microbiome_course_data), a genome-scale metabolic model of an organism or community that the file does not name. It holds 7 reactions and 12 genes.
The model file names no subsystems; reactions are grouped by the subsystem or pathway that their identifiers have in BiGG, VMH, KEGG or MetaCyc, so a group may be only a fragment of its pathway.

1. Aminoacetone:oxygen oxidoreductase(deaminating)(flavin-containing) (AACTOOR), EC 1.4.3.21, 1.4.3.4, 1.4.3.6
   Aminoacetone + H2O + O2 -> Hydrogen peroxide + Methylglyoxal + Ammonium  (cytosol)

2. Aldose reductase (methylglyoxal) (ALR2), EC 1.1.1.-
   H+ + Methylglyoxal + NADPH -> Acetol cytosol + NADP+  (cytosol)
   Genes: k141_111_8 or k141_140_14 or k141_2_10 or k141_36_24 or k141_67_25 or k141_95_117 or k141_96_13

3. D-Lactaldehyde:NAD+ 1-oxidoreductase (LALDO2x), EC 1.1.1.78, 1.1.1.79
   H+ + Methylglyoxal + NADH -> D-Lactaldehyde + NAD+  (cytosol)
   Genes: k141_140_14 or k141_167_48 or k141_67_25

4. Lacaldehyde reductase (R-propane-1,2-diol forming) (LCARR), EC 1.1.1.77
   H+ + D-Lactaldehyde + NADH <-> (R)-Propane-1,2-diol + NAD+  (cytosol)
   Genes: k141_67_25

5. Lactoylglutathione lyase (LGTHL), EC 4.4.1.5
   Reduced glutathione + Methylglyoxal -> (R)-S-Lactoylglutathione  (cytosol)
   Genes: k141_108_17 or k141_186_43

6. Hydroxyacylglutathione hydrolase (GLYOX), EC 3.1.2.6
   H2O + (R)-S-Lactoylglutathione -> Reduced glutathione + H+ + D-Lactate  (cytosol)
   Genes: k141_25_24

7. Methylglyoxal synthase (MGSA), EC 4.2.3.3
   Dihydroxyacetone phosphate -> Methylglyoxal + Phosphate  (cytosol)
   Genes: k141_12_2 (can also be spontaneous)